Nicotinate and nicotinamide metabolism in Latilactobacillus curvatus
Subsystem of Lactobacillus curvatus strain MRS6 (Tjmoutinho/Lactobacillus), a genome-scale metabolic model of Latilactobacillus curvatus. It holds 8 reactions and 7 genes.
The model file names no subsystems; reactions are grouped by the subsystem or pathway that their identifiers have in BiGG, VMH, KEGG or MetaCyc, so a group may be only a fragment of its pathway.

reaction | equation | compartment | EC | gene rule | PMID
rxn00938_c: Nicotinamide amidohydrolase | H2O + Nicotinamide -> NH3 + Niacin | cytosol | 3.5.1.19, 3.5.1.4 | 28038__SBML_DOT1SBML_DOT__peg_._219 | -
rxn01265_c: Nicotinate D-ribonucleotide:diphosphate phosphoribosyltransferase | PPi + Nicotinate ribonucleotide <-> PRPP + Niacin | cytosol | 2.4.2.11 | 28038__SBML_DOT1SBML_DOT__peg_._451 | -
rxn02402_c: Nicotinate-nucleotide:pyrophosphate phosphoribosyltransferase (carboxylating) | H+ + PRPP + Quinolinate -> CO2 + PPi + Nicotinate ribonucleotide | cytosol | 2.4.2.19 | 28038__SBML_DOT1SBML_DOT__peg_._465 | -
rxn02155_c: ATP:nicotinamide-nucleotide adenylyltransferase | ATP + Nicotinate ribonucleotide <-> PPi + Deamido-NAD | cytosol | 2.7.7.1, 2.7.7.18 | 28038__SBML_DOT1SBML_DOT__peg_._628 or 28038__SBML_DOT1SBML_DOT__peg_._628 | -
rxn00138_c: deamido-NAD+:ammonia ligase (AMP-forming) | ATP + NH3 + Deamido-NAD -> NAD + PPi + AMP + 2 H+ | cytosol | 6.3.1.5, 6.3.5.1 | 28038__SBML_DOT1SBML_DOT__peg_._452 | -
rxn01671_c: ATP:N-ribosylnicotinamide 5'-phosphotransferase | ATP + N-Ribosylnicotinamide <-> ADP + H+ + Nicotinamide ribonucleotide | cytosol | 2.7.1.22 | 28038__SBML_DOT1SBML_DOT__peg_._857 | -
rxn00105_c: ATP:nicotinamide-nucleotide adenylyltransferase | ATP + Nicotinamide ribonucleotide <-> NAD + PPi | cytosol | 2.7.7.1, 2.7.7.18 | 28038__SBML_DOT1SBML_DOT__peg_._628 | -
rxn00077_c: ATP:NAD+ 2'-phosphotransferase | ATP + NAD <-> NADP + ADP + H+ | cytosol | 2.7.1.23 | 28038__SBML_DOT1SBML_DOT__peg_._582 | -